Ubiquinone and other terpenoid-quinone biosynthesis in Alicyclobacillus acidocaldarius subsp. acidocaldarius DSM 446
Subsystem of KBase model GCF_000024285.1, a genome-scale metabolic model of Alicyclobacillus acidocaldarius subsp. acidocaldarius DSM 446. It holds 15 reactions and 11 genes.
The model file names no subsystems; reactions are grouped by the subsystem or pathway that their identifiers have in BiGG, VMH, KEGG or MetaCyc, so a group may be only a fragment of its pathway.

reaction | equation | compartment | EC | gene rule | PMID
rxn00527_c0: L-Tyrosine:2-oxoglutarate aminotransferase | 2-Oxoglutarate + L-Tyrosine ⇌ L-Glutamate + p-hydroxyphenylpyruvate | cytosol | 2.6.1.1, 2.6.1.5, 2.6.1.57 | (AACI_RS01115 and AACI_RS13880 and AACI_RS13210) or (AACI_RS09225 and AACI_RS04125) | -
rxn01258_c0: Chorismate hydroxymutase | Chorismate ⇌ Isochorismate | cytosol | 5.4.4.2, 5.4.99.6 | AACI_RS09475 or AACI_RS09475 | -
rxn11702_c0: 2-succinyl-5-enolpyruvyl-6-hydroxy-3-cyclohexene-1-carboxylate synthase | 2-Oxoglutarate + H+ + Isochorismate → CO2 + 2-Succinyl-5-enolpyruvyl-6-hydroxy-3-cyclohexene-1-carboxylate | cytosol | 2.2.1.9 | AACI_RS09470 | -
rxn11703_c0: 2-succinyl-6-hydroxy-2,4-cyclohexadiene-1-carboxylate synthase | 2-Succinyl-5-enolpyruvyl-6-hydroxy-3-cyclohexene-1-carboxylate → Pyruvate + SHCHC | cytosol | 4.2.99.20 | AACI_RS09465 | -
rxn02832_c0: (1R,6R)-6-hydroxy-2-succinylcyclohexa-2,4-diene-1-carboxylate hydrolyase (2-succinylbenzoate-forming) | SHCHC → H2O + Succinylbenzoate | cytosol | 4.2.1.113 | AACI_RS02140 | -
rxn02831_c0: O-Succinylbenzoate:CoA ligase (AMP-forming) | ATP + CoA + Succinylbenzoate → PPi + AMP + H+ + Succinylbenzoyl-CoA | cytosol | 6.2.1.26 | AACI_RS09480 | -
rxn02898_c0: O-Succinylbenzoyl-CoA 1,4-dihydroxy-2-naphthoate-lyase | Succinylbenzoyl-CoA → CoA + 1-4-Dihydroxy-2-naphthoate | cytosol | 4.1.3.36 | AACI_RS09485 | -
rxn05024_c0: 4-(2-carboxyphenyl)-4-oxobutanoyl-CoA dehydratase (cyclizing) | H+ + Succinylbenzoyl-CoA → H2O + 1,4-Dihydroxy-2-naphthoyl-CoA | cytosol | 4.1.3.36 | AACI_RS09485 | -
rxn03395_c0: S-adenosyl-L-methionine:3-(all-trans-octaprenyl)benzene-1,2-diol 2-O-methyltransferase | S-Adenosyl-L-methionine + 2-Octaprenyl-6-hydroxyphenol → S-Adenosyl-homocysteine + H+ + 2-Octaprenyl-6-methoxyphenol | cytosol | 2.1.1.222 | - | -
rxn03397_c0 | S-Adenosyl-L-methionine + 2-Octaprenyl-6-methoxy-1,4-benzoquinone → S-Adenosyl-homocysteine + H+ + 2-Octaprenyl-3-methyl-6-methoxy-1,4-benzoquinone | cytosol | 2.1.1.201 | - | -
rxn04139_c0: 2-Octaprenyl-3-methyl-6-methoxy-1,4-benzoquinone ,NADPH2:oxygen oxidoreductase | NADPH + O2 + H+ + 2-Octaprenyl-3-methyl-6-methoxy-1,4-benzoquinone → H2O + NADP + 2-Octaprenyl-3-methyl-5-hydroxy-6-methoxy-1,4-benzoquinone | cytosol | 1.14.13.- | - | -
rxn11946_c0: 3-demethylubiquinone-9 3-o-methyltransferase | S-Adenosyl-L-methionine + 2-Octaprenyl-3-methyl-5-hydroxy-6-methoxy-1,4-benzoquinone → S-Adenosyl-homocysteine + H+ + Ubiquinone-8 | cytosol | 2.1.1.64 | - | -
rxn00966_c0: chorismate pyruvate-lyase (4-hydroxybenzoate-forming) | Chorismate → Pyruvate + 4-Hydroxybenzoate | cytosol | 4.1.3.40 | - | -
rxn03893_c0: all-trans-octaprenyl-diphosphate:4-hydroxybenzoate 3-octaprenyltransferase | 4-Hydroxybenzoate + Farnesylfarnesylgeraniol → PPi + H+ + 3-Octaprenyl-4-hydroxybenzoate | cytosol | 2.5.1.-, 2.5.1.39 | - | -
rxn03393_c0: 3-octaprenyl-4-hydroxybenzoate carboxy-lyase | H+ + 3-Octaprenyl-4-hydroxybenzoate → CO2 + 2-Octaprenylphenol | cytosol | 4.1.1.- | - | -